One subsystem of 1350_or_mb1_mdr_rdr_dp_mb2_lib_bz_fix (JorgeAEP/JorgeEspejel_MasterThesis), a genome-scale metabolic model of an organism or community that the file does not name: 21 reactions and 24 genes.
The model file names no subsystems; reactions are grouped by the subsystem or pathway that their identifiers have in BiGG, VMH, KEGG or MetaCyc, so a group may be only a fragment of its pathway.

1. Aldehyde dehydrogenase  indole 3 acetaldehyde  NADP, EC 1.2.1.5
   H2O + Indole 3 acetaldehyde + NADP+ => 2 H+ + Indole 3 acetate + NADPH  (cytosol)
   Genes: PHODBB_02229 or PHODBB_02741
   MetaNetX MNXR95746

2. 3-deoxy-D-arabino-heptulosonate 7-phosphate synthetase, EC 2.5.1.54
   D-Erythrose 4-phosphate + H2O + Phosphoenolpyruvate => 2-Dehydro-3-deoxy-D-arabino-heptonate 7-phosphate + Phosphate  (cytosol)
   Genes: PHODBB_00057
   Rhea 14717, 14718; KEGG R01826; MetaNetX MNXR97218

3. 3-dehydroquinate synthase, EC 4.2.3.4
   2-Dehydro-3-deoxy-D-arabino-heptonate 7-phosphate => 3-Dehydroquinate + Phosphate  (cytosol)
   Genes: PHODBB_00497
   Rhea 21968, 21969; KEGG R03083; MetaNetX MNXR97447

4. 3-dehydroquinate dehydratase, irreversible, EC 4.2.1.10
   3-Dehydroquinate => 3-Dehydroshikimate + H2O  (cytosol)
   Genes: PHODBB_00498 or PHODBB_02462
   Rhea 21096, 21097; KEGG R03084; MetaNetX MNXR97449

5. Shikimate dehydrogenase, EC 1.1.1.25, 1.1.1.282
   3-Dehydroshikimate + H+ + NADPH <=> NADP+ + Shikimate  (cytosol)
   Genes: PHODBB_00494 or PHODBB_02136
   Rhea 17737, 17738; KEGG R02413; MetaNetX MNXR104378

6. Shikimate kinase, EC 2.7.1.71
   ATP + Shikimate => ADP + H+ + Shikimate 5-phosphate  (cytosol)
   Genes: PHODBB_00496
   Rhea 13121, 13122; KEGG R02412; MetaNetX MNXR104379

7. 3-phosphoshikimate 1-carboxyvinyltransferase, EC 2.5.1.19
   Phosphoenolpyruvate + Shikimate 5-phosphate <=> 5-O-(1-Carboxyvinyl)-3-phosphoshikimate + Phosphate  (cytosol)
   Genes: PHODBB_00939
   Rhea 21256, 21257; KEGG R03460; MetaNetX MNXR103226

8. Chorismate synthase, EC 4.2.3.5
   5-O-(1-Carboxyvinyl)-3-phosphoshikimate => Chorismate + Phosphate  (cytosol)
   Genes: PHODBB_00495
   Rhea 21020, 21021; KEGG R01714; MetaNetX MNXR96709

9. Anthranilate synthase, EC 4.1.3.27
   Chorismate + L-Glutamine => Anthranilate + L-Glutamate + H+ + Pyruvate  (cytosol)
   Genes: PHODBB_00198 or PHODBB_00852
   Rhea 21732, 21733; KEGG R00986; MetaNetX MNXR95843

10. Anthranilate phosphoribosyltransferase, EC 2.4.2.18
   Anthranilate + 5-Phospho-alpha-D-ribose 1-diphosphate => Diphosphate + N-(5-Phospho-D-ribosyl)anthranilate  (cytosol)
   Genes: PHODBB_00100
   Rhea 11768, 11769; KEGG R01073; MetaNetX MNXR95842

11. Phosphoribosylanthranilate isomerase (irreversible), EC 5.3.1.24
   N-(5-Phospho-D-ribosyl)anthranilate => 1-(2-Carboxyphenylamino)-1-deoxy-D-ribulose 5-phosphate  (cytosol)
   Genes: PHODBB_03399
   Rhea 21540, 21541; KEGG R03509; MetaNetX MNXR103156

12. Indole-3-glycerol-phosphate synthase, EC 4.1.1.48
   1-(2-Carboxyphenylamino)-1-deoxy-D-ribulose 5-phosphate + H+ => C'-(3-Indolyl)-glycerol 3-phosphate + CO2 + H2O  (cytosol)
   Genes: PHODBB_00524
   Rhea 23476, 23477; KEGG R03508; MetaNetX MNXR100814

13. Tryptophan synthase (indoleglycerol phosphate), EC 4.2.1.20
   C'-(3-Indolyl)-glycerol 3-phosphate + L-Serine => Glyceraldehyde 3-phosphate + H2O + L-Tryptophan  (cytosol)
   Genes: PHODBB_00525 and PHODBB_00526
   Rhea 10532, 10533; KEGG R02722; MetaNetX MNXR104343

14. Tryptophan synthase (indoleglycerol phosphate), EC 4.1.2.8, 4.2.1.20
   C'-(3-Indolyl)-glycerol 3-phosphate => Glyceraldehyde 3-phosphate + Indole  (cytosol)
   Genes: PHODBB_00525 and PHODBB_00526
   Rhea 14081, 14082; KEGG R02340; MetaNetX MNXR99889

15. Tryptophan synthase (indole), EC 4.2.1.122, 4.2.1.20
   Indole + L-Serine => H2O + L-Tryptophan  (cytosol)
   Genes: PHODBB_00525 and PHODBB_00526
   Rhea 26434, 26435; KEGG R00674; MetaNetX MNXR104946

16. Phenylalanine transaminase, EC 2.6.1.1, 2.6.1.5, 2.6.1.57, 2.6.1.9
   2-Oxoglutarate + L-Phenylalanine <=> L-Glutamate + Phenylpyruvate  (cytosol)
   Genes: PHODBB_00310 or PHODBB_00950 or PHODBB_03002
   Rhea 25152, 25153; KEGG R00694; MetaNetX MNXR126234

17. Tyrosine transaminase, EC 2.6.1.1, 2.6.1.5, 2.6.1.57, 2.6.1.9
   2-Oxoglutarate + L-Tyrosine <=> 3-(4-Hydroxyphenyl)pyruvate + L-Glutamate  (cytosol)
   Genes: PHODBB_00310 or PHODBB_00950 or PHODBB_03002
   Rhea 15093, 15094; KEGG R00734; MetaNetX MNXR105000

18. Tyrosine transaminase  irreversible, EC 2.6.1.1, 2.6.1.5, 2.6.1.57, 2.6.1.9
   3-(4-Hydroxyphenyl)pyruvate + L-Glutamate => 2-Oxoglutarate + L-Tyrosine  (cytosol)
   Genes: PHODBB_03002
   Rhea 15093, 15094; KEGG R00734; MetaNetX MNXR105000

19. Chorismate mutase, EC 5.4.99.5
   Chorismate => Prephenate  (cytosol)
   Genes: PHODBB_02088
   Rhea 13897, 13898; KEGG R01715; MetaNetX MNXR96708

20. Prephenate dehydrogenase, EC 1.3.1.12
   NAD+ + Prephenate => 3-(4-Hydroxyphenyl)pyruvate + CO2 + NADH  (cytosol)
   Genes: PHODBB_00020 or PHODBB_02088
   Rhea 13869, 13870; KEGG R01728; MetaNetX MNXR103121

21. Prephenate dehydratase, EC 4.2.1.51, 4.2.1.91
   H+ + Prephenate => CO2 + H2O + Phenylpyruvate  (cytosol)
   Genes: PHODBB_02656
   Rhea 21648, 21649; KEGG R01373; MetaNetX MNXR126086

Subsystem: Tyrosine, Tryptophan, and Phenylalanine Metabolism